# Metabolic pathways - Amycolatopsis japonica (part 2 of 10)
KEGG pathway aja01100
Organism: Amycolatopsis japonica (Prokaryotes > Bacteria > Actinomycetota > Amycolatopsis)
Genes are placed on KEGG's reference pathway by orthology. The organism may not use every step.

## Lysine biosynthesis, succinyl-DAP pathway, aspartate => lysine (module M00016, complete in this genome)
Step 1: L-Aspartate <=> 4-Phospho-L-aspartate. ATP + L-Aspartate <=> ADP + 4-Phospho-L-aspartate (R00480, EC 2.7.2.4). Catalysed by aspartate kinase: AJAP_18745, ask (AJAP_39910).
Step 2: 4-Phospho-L-aspartate <=> L-Aspartate 4-semialdehyde. L-Aspartate 4-semialdehyde + Orthophosphate + NADP+ <=> 4-Phospho-L-aspartate + NADPH + H+ (R02291, EC 1.2.1.11). Catalysed by aspartate-semialdehyde dehydrogenase: asd (AJAP_39905).
Step 3: L-Aspartate 4-semialdehyde <=> (2S,4S)-4-Hydroxy-2,3,4,5-tetrahydrodipicolinate. L-Aspartate 4-semialdehyde + Pyruvate <=> (2S,4S)-4-Hydroxy-2,3,4,5-tetrahydrodipicolinate + H2O (R10147, EC 4.3.3.7). Catalysed by 4-hydroxy-tetrahydrodipicolinate synthase: dapA (AJAP_19150), dapA2 (AJAP_27640), kdgD (AJAP_40305).
Step 4: (2S,4S)-4-Hydroxy-2,3,4,5-tetrahydrodipicolinate <=> 2,3,4,5-Tetrahydrodipicolinate. 2,3,4,5-Tetrahydrodipicolinate + NAD+ + H2O <=> (2S,4S)-4-Hydroxy-2,3,4,5-tetrahydrodipicolinate + NADH + H+ (R04198, EC 1.17.1.8). Catalysed by 4-hydroxy-tetrahydrodipicolinate reductase: dapB (AJAP_27705). Alternatively: 2,3,4,5-Tetrahydrodipicolinate + NADP+ + H2O <=> (2S,4S)-4-Hydroxy-2,3,4,5-tetrahydrodipicolinate + NADPH + H+ (R04199, EC 1.17.1.8). Catalysed by 4-hydroxy-tetrahydrodipicolinate reductase: dapB.
Step 5: 2,3,4,5-Tetrahydrodipicolinate <=> N-Succinyl-2-L-amino-6-oxoheptanedioate. Succinyl-CoA + 2,3,4,5-Tetrahydrodipicolinate + H2O <=> CoA + N-Succinyl-2-L-amino-6-oxoheptanedioate (R04365, EC 2.3.1.117). Catalysed by 2,3,4,5-tetrahydropyridine-2,6-dicarboxylate N-succinyltransferase: dapD (AJAP_34490).
Step 6: N-Succinyl-2-L-amino-6-oxoheptanedioate <=> N-Succinyl-LL-2,6-diaminoheptanedioate. N-Succinyl-LL-2,6-diaminoheptanedioate + 2-Oxoglutarate <=> N-Succinyl-2-L-amino-6-oxoheptanedioate + L-Glutamate (R04475, EC 2.6.1.17). Catalysed by acetylornithine/N-succinyldiaminopimelate aminotransferase: argD (AJAP_14210); N-succinyldiaminopimelate aminotransferase: dapC (AJAP_37470).
Step 7: N-Succinyl-LL-2,6-diaminoheptanedioate <=> LL-2,6-Diaminoheptanedioate. N-Succinyl-LL-2,6-diaminoheptanedioate + H2O <=> Succinate + LL-2,6-Diaminoheptanedioate (R02734, EC 3.5.1.18). Catalysed by succinyl-diaminopimelate desuccinylase: AJAP_12130, dapE (AJAP_34480).
Step 8: LL-2,6-Diaminoheptanedioate <=> meso-2,6-Diaminoheptanedioate (R02735, EC 5.1.1.7). Catalysed by diaminopimelate epimerase: dapF (AJAP_27065).
Step 9: meso-2,6-Diaminoheptanedioate <=> L-Lysine. meso-2,6-Diaminoheptanedioate <=> L-Lysine + CO2 (R00451, EC 4.1.1.20). Catalysed by diaminopimelate decarboxylase: lysA (AJAP_06020), AJAP_08430, lysA2 (AJAP_40325).

## Cobalamin biosynthesis, cobyrinate a,c-diamide => cobalamin (module M00122, complete in this genome)
Step 1: Cob(II)yrinate a,c diamide <=> Adenosyl cobyrinate a,c diamide. 2 ATP + 2 Cob(II)yrinate a,c diamide + [Reduced NADPH---hemoprotein reductase] <=> 2 Triphosphate + 2 Adenosyl cobyrinate a,c diamide + [Oxidized NADPH---hemoprotein reductase] (R12184, EC 2.5.1.17). Catalysed by cob(I)alamin adenosyltransferase: AJAP_06180; cob(I)alamin adenosyltransferase: AJAP_31075.
Step 2: Adenosyl cobyrinate a,c diamide <=> Adenosyl cobyrinate hexaamide. Adenosyl cobyrinate a,c diamide + 4 L-Glutamine + 4 ATP + 4 H2O <=> Adenosyl cobyrinate hexaamide + 4 L-Glutamate + 4 Orthophosphate + 4 ADP (R05225, EC 6.3.5.10). Catalysed by adenosylcobyric acid synthase: cobQ (AJAP_31025).
Step 3: Adenosyl cobyrinate hexaamide <=> Adenosyl cobinamide. ATP + Adenosyl cobyrinate hexaamide + (R)-1-Aminopropan-2-ol <=> ADP + Orthophosphate + Adenosyl cobinamide (R07302, EC 6.3.1.10). Catalysed by adenosylcobinamide-phosphate synthase: cobD (AJAP_31030), AJAP_33800.
Step 4: Adenosyl cobinamide <=> Adenosyl cobinamide phosphate. Adenosyl cobinamide + ATP <=> Adenosyl cobinamide phosphate + ADP (R05221, EC 2.7.1.156). Catalysed by adenosylcobinamide kinase / adenosylcobinamide-phosphate guanylyltransferase: AJAP_31035. Alternatively: Adenosyl cobinamide + GTP <=> Adenosyl cobinamide phosphate + GDP (R06558, EC 2.7.1.156). Catalysed by adenosylcobinamide kinase / adenosylcobinamide-phosphate guanylyltransferase: AJAP_31035.
Alternative to steps 3-4: Adenosyl cobyrinate hexaamide <=> Adenosyl cobinamide phosphate. Adenosyl cobyrinate hexaamide + D-1-Aminopropan-2-ol O-phosphate + ATP <=> Adenosyl cobinamide phosphate + ADP + Orthophosphate (R06529, EC 6.3.1.10). Catalysed by adenosylcobinamide-phosphate synthase: cobD, AJAP_33800.
Step 5: Adenosyl cobinamide phosphate <=> Adenosine-GDP-cobinamide. Adenosyl cobinamide phosphate + GTP <=> Adenosine-GDP-cobinamide + Diphosphate (R05222, EC 2.7.7.62). Catalysed by adenosylcobinamide kinase / adenosylcobinamide-phosphate guanylyltransferase: AJAP_31035.
Step 6: New starting compound: Dimethylbenzimidazole <=> N1-(5-Phospho-alpha-D-ribosyl)-5,6-dimethylbenzimidazole. Nicotinate D-ribonucleotide + Dimethylbenzimidazole <=> Nicotinate + N1-(5-Phospho-alpha-D-ribosyl)-5,6-dimethylbenzimidazole + H+ (R04148, EC 2.4.2.21). Catalysed by nicotinate-nucleotide--dimethylbenzimidazole phosphoribosyltransferase: cobT1 (AJAP_10730), cobT2 (AJAP_31040).
Step 7: N1-(5-Phospho-alpha-D-ribosyl)-5,6-dimethylbenzimidazole <=> alpha-Ribazole. N1-(5-Phospho-alpha-D-ribosyl)-5,6-dimethylbenzimidazole + H2O <=> alpha-Ribazole + Orthophosphate (R04594, EC 3.1.3.73). Catalysed by ribonuclease H / adenosylcobalamin/alpha-ribazole phosphatase: AJAP_33760.
Step 8: Adenosine-GDP-cobinamide + alpha-Ribazole <=> Cobamide coenzyme. Cobamide coenzyme + GMP <=> Adenosine-GDP-cobinamide + alpha-Ribazole (R05223, EC 2.7.8.26). Catalysed by adenosylcobinamide-GDP ribazoletransferase: AJAP_31045.

## Gluconeogenesis, oxaloacetate => fructose-6P (module M00003, complete in this genome)
Step 1: Oxaloacetate <=> Phosphoenolpyruvate. GTP + Oxaloacetate <=> GDP + Phosphoenolpyruvate + CO2 (R00431, EC 4.1.1.32). Catalysed by phosphoenolpyruvate carboxykinase (GTP): pckG (AJAP_41695). Alternatively: ITP + Oxaloacetate <=> IDP + Phosphoenolpyruvate + CO2 (R00726, EC 4.1.1.32). Catalysed by phosphoenolpyruvate carboxykinase (GTP): pckG.
Step 2: Phosphoenolpyruvate <=> 2-Phospho-D-glycerate. Reaction R00658 (eno1, eno2), as in step 9 of module M00001.
Step 3: 2-Phospho-D-glycerate <=> 3-Phospho-D-glycerate. Reaction R01518 (AJAP_34785, gpmA), as in step 8 of module M00001.
Step 4: 3-Phospho-D-glycerate <=> 3-Phospho-D-glyceroyl phosphate. Reaction R01512 (pgk), as in step 7 of module M00001.
Step 5: 3-Phospho-D-glyceroyl phosphate <=> D-Glyceraldehyde 3-phosphate. Reaction R01061 (gapA), as in step 6 of module M00001.
Step 6: D-Glyceraldehyde 3-phosphate <=> Glycerone phosphate. Reaction R01015 (tpiA), as in step 5 of module M00001.
Step 7: Glycerone phosphate + D-Glyceraldehyde 3-phosphate <=> D-Fructose 1,6-bisphosphate. Reaction R01068 (agaY, fba), as in step 4 of module M00001.
Step 8: D-Fructose 1,6-bisphosphate <=> D-Fructose 6-phosphate. D-Fructose 1,6-bisphosphate + H2O <=> D-Fructose 6-phosphate + Orthophosphate (R00762, EC 3.1.3.11). Catalysed by fructose-1,6-bisphosphatase II: glpX (AJAP_04695).

## C5 isoprenoid biosynthesis, non-mevalonate pathway (module M00096, complete in this genome)
Step 1: D-Glyceraldehyde 3-phosphate + Pyruvate <=> 1-Deoxy-D-xylulose 5-phosphate. Pyruvate + D-Glyceraldehyde 3-phosphate <=> 1-Deoxy-D-xylulose 5-phosphate + CO2 (R05636, EC 2.2.1.7). Catalysed by 1-deoxy-D-xylulose-5-phosphate synthase: dxs (AJAP_25810).
Step 2: 1-Deoxy-D-xylulose 5-phosphate <=> 2-C-Methyl-D-erythritol 4-phosphate. 2-C-Methyl-D-erythritol 4-phosphate + NADP+ <=> 1-Deoxy-D-xylulose 5-phosphate + NADPH + H+ (R05688, EC 1.1.1.267). Catalysed by 1-deoxy-D-xylulose-5-phosphate reductoisomerase: dxr (AJAP_10145).
Step 3: 2-C-Methyl-D-erythritol 4-phosphate <=> 4-(Cytidine 5'-diphospho)-2-C-methyl-D-erythritol. 2-C-Methyl-D-erythritol 4-phosphate + CTP <=> 4-(Cytidine 5'-diphospho)-2-C-methyl-D-erythritol + Diphosphate (R05633, EC 2.7.7.60). Catalysed by 2-C-methyl-D-erythritol 4-phosphate cytidylyltransferase: ispD (AJAP_10735), AJAP_38885.
Step 4: 4-(Cytidine 5'-diphospho)-2-C-methyl-D-erythritol <=> 2-Phospho-4-(cytidine 5'-diphospho)-2-C-methyl-D-erythritol. 4-(Cytidine 5'-diphospho)-2-C-methyl-D-erythritol + ATP <=> 2-Phospho-4-(cytidine 5'-diphospho)-2-C-methyl-D-erythritol + ADP (R05634, EC 2.7.1.148). Catalysed by 4-diphosphocytidyl-2-C-methyl-D-erythritol kinase: ispE (AJAP_03960).
Step 5: 2-Phospho-4-(cytidine 5'-diphospho)-2-C-methyl-D-erythritol <=> 2-C-Methyl-D-erythritol 2,4-cyclodiphosphate. 2-Phospho-4-(cytidine 5'-diphospho)-2-C-methyl-D-erythritol <=> 2-C-Methyl-D-erythritol 2,4-cyclodiphosphate + CMP (R05637, EC 4.6.1.12). Catalysed by 2-C-methyl-D-erythritol 2,4-cyclodiphosphate synthase: AJAP_38890.
Step 6: 2-C-Methyl-D-erythritol 2,4-cyclodiphosphate <=> 1-Hydroxy-2-methyl-2-butenyl 4-diphosphate. 2-C-Methyl-D-erythritol 2,4-cyclodiphosphate + 2 Reduced ferredoxin <=> 1-Hydroxy-2-methyl-2-butenyl 4-diphosphate + H2O + 2 Oxidized ferredoxin (R08689, EC 1.17.7.1). Catalysed by (E)-4-hydroxy-3-methylbut-2-enyl-diphosphate synthase: ispG (AJAP_10155). Alternatively: 1-Hydroxy-2-methyl-2-butenyl 4-diphosphate + H2O + Oxidized flavodoxin <=> 2-C-Methyl-D-erythritol 2,4-cyclodiphosphate + Reduced flavodoxin (R10859, EC 1.17.7.3). Catalysed by (E)-4-hydroxy-3-methylbut-2-enyl-diphosphate synthase: ispG.
Step 7: 1-Hydroxy-2-methyl-2-butenyl 4-diphosphate <=> Isopentenyl diphosphate. 1-Hydroxy-2-methyl-2-butenyl 4-diphosphate + 2 Reduced ferredoxin + 2 H+ <=> Isopentenyl diphosphate + 2 Oxidized ferredoxin + H2O (R05884, EC 1.17.7.4). Catalysed by 4-hydroxy-3-methylbut-2-en-1-yl diphosphate reductase: ispH (AJAP_04720).
Step 8: Isopentenyl diphosphate <=> Dimethylallyl diphosphate (R01123, EC 5.3.3.2). Catalysed by isopentenyl-diphosphate Delta-isomerase: idi (AJAP_40405).

## Heme biosynthesis, bacteria, glutamyl-tRNA => coproporphyrin III => heme (module M00926, complete in this genome)
Step 1: L-Glutamyl-tRNA(Glu) <=> (S)-4-Amino-5-oxopentanoate. L-Glutamyl-tRNA(Glu) + NADPH + H+ <=> (S)-4-Amino-5-oxopentanoate + tRNA(Glu) + NADP+ (R04109, EC 1.2.1.70). Catalysed by glutamyl-tRNA reductase: AJAP_37225.
Step 2: (S)-4-Amino-5-oxopentanoate <=> 5-Aminolevulinate. 5-Aminolevulinate <=> (S)-4-Amino-5-oxopentanoate (R02272, EC 5.4.3.8). Catalysed by glutamate-1-semialdehyde 2,1-aminomutase: AJAP_36800, hemL (AJAP_37180).
Step 3: 5-Aminolevulinate <=> Porphobilinogen. 2 5-Aminolevulinate <=> Porphobilinogen + 2 H2O (R00036, EC 4.2.1.24). Catalysed by porphobilinogen synthase: hemB (AJAP_37205).
Step 4: Porphobilinogen <=> Hydroxymethylbilane. 4 Porphobilinogen + H2O <=> Hydroxymethylbilane + 4 Ammonia (R00084, EC 2.5.1.61). Catalysed by hydroxymethylbilane synthase: hemC (AJAP_37220).
Step 5: Hydroxymethylbilane <=> Uroporphyrinogen III. Hydroxymethylbilane <=> Uroporphyrinogen III + H2O (R03165, EC 4.2.1.75). Catalysed by uroporphyrinogen-III synthase: AJAP_33985, AJAP_34010; uroporphyrinogen III methyltransferase / synthase: AJAP_37215.
Step 6: Uroporphyrinogen III <=> Coproporphyrinogen III. Uroporphyrinogen III <=> Coproporphyrinogen III + 4 CO2 (R03197, EC 4.1.1.37). Catalysed by uroporphyrinogen decarboxylase: hemE (AJAP_25680).
Step 7: Coproporphyrinogen III <=> Coproporphyrin III. Coproporphyrinogen III + 3 Oxygen <=> Coproporphyrin III + 3 Hydrogen peroxide (R04178, EC 1.3.3.15). Catalysed by protoporphyrinogen/coproporphyrinogen III oxidase: AJAP_12225, hemY (AJAP_25675).
Step 8: Coproporphyrin III <=> Fe-coproporphyrin III. Fe-coproporphyrin III + 2 H+ <=> Coproporphyrin III + Fe2+ (R11329, EC 4.99.1.9). Catalysed by protoporphyrin/coproporphyrin ferrochelatase: hemH (AJAP_20235).
Step 9: Fe-coproporphyrin III <=> Heme. Fe-coproporphyrin III + 2 Hydrogen peroxide <=> Heme + 2 CO2 + 4 H2O (R11522, EC 1.3.98.5). Catalysed by hydrogen peroxide-dependent heme synthase: AJAP_25670.

## Deoxyribonucleotide biosynthesis, ADP/GDP/CDP/UDP => dATP/dGTP/dCTP/dUTP (module M00053, complete in this genome)
Step 1: ADP <=> dADP. dADP + Thioredoxin disulfide + H2O <=> Thioredoxin + ADP (R02017, EC 1.17.4.1). Catalysed by ribonucleoside-diphosphate reductase alpha chain: nrdA (AJAP_24530), nrdJ (AJAP_27025); ribonucleoside-diphosphate reductase beta chain: AJAP_02570, nrdB (AJAP_24535).
Step 2: dADP <=> dATP. ATP + dADP <=> ADP + dATP (R01137, EC 2.7.4.6). Catalysed by nucleoside-diphosphate kinase: ndk (AJAP_29560).
Step 3: New starting compound: GDP <=> dGDP. dGDP + Thioredoxin disulfide + H2O <=> GDP + Thioredoxin (R02019, EC 1.17.4.1). Catalysed by ribonucleoside-diphosphate reductase alpha chain: nrdA, nrdJ; ribonucleoside-diphosphate reductase beta chain: AJAP_02570, nrdB.
Step 4: dGDP <=> dGTP. ATP + dGDP <=> ADP + dGTP (R01857, EC 2.7.4.6). Catalysed by nucleoside-diphosphate kinase: ndk.
Step 5: New starting compound: CDP <=> dCDP. dCDP + Thioredoxin disulfide + H2O <=> Thioredoxin + CDP (R02024, EC 1.17.4.1). Catalysed by ribonucleoside-diphosphate reductase alpha chain: nrdA, nrdJ; ribonucleoside-diphosphate reductase beta chain: AJAP_02570, nrdB.
Step 6: dCDP <=> dCTP. ATP + dCDP <=> ADP + dCTP (R02326, EC 2.7.4.6). Catalysed by nucleoside-diphosphate kinase: ndk.
Step 7: New starting compound: UDP <=> dUDP. dUDP + Thioredoxin disulfide + H2O <=> Thioredoxin + UDP (R02018, EC 1.17.4.1). Catalysed by ribonucleoside-diphosphate reductase alpha chain: nrdA, nrdJ; ribonucleoside-diphosphate reductase beta chain: AJAP_02570, nrdB.
Step 8: dUDP <=> dUTP. ATP + dUDP <=> ADP + dUTP (R02331, EC 2.7.4.6). Catalysed by nucleoside-diphosphate kinase: ndk.

## Siroheme biosynthesis, glutamyl-tRNA => siroheme (module M00846, complete in this genome)
Step 1: L-Glutamyl-tRNA(Glu) <=> (S)-4-Amino-5-oxopentanoate. Reaction R04109 (AJAP_37225), as in step 1 of module M00926.
Step 2: (S)-4-Amino-5-oxopentanoate <=> 5-Aminolevulinate. Reaction R02272 (AJAP_36800, hemL), as in step 2 of module M00926.
Step 3: 5-Aminolevulinate <=> Porphobilinogen. Reaction R00036 (hemB), as in step 3 of module M00926.
Step 4: Porphobilinogen <=> Hydroxymethylbilane. Reaction R00084 (hemC), as in step 4 of module M00926.
Step 5: Hydroxymethylbilane <=> Uroporphyrinogen III. Reaction R03165 (AJAP_33985, AJAP_34010, AJAP_37215), as in step 5 of module M00926.
Step 6: Uroporphyrinogen III <=> Precorrin 2. Reaction R03194 (AJAP_20585, AJAP_37215), as in step 1 of module M00925.
Step 7: Precorrin 2 <=> Sirohydrochlorin. Precorrin 2 + NAD+ <=> Sirohydrochlorin + NADH + H+ (R03947, EC 1.3.1.76). Catalysed by uroporphyrin-III C-methyltransferase / precorrin-2 dehydrogenase / sirohydrochlorin ferrochelatase: AJAP_20585.
Step 8: Sirohydrochlorin <=> Siroheme. Siroheme + 2 H+ <=> Fe2+ + Sirohydrochlorin (R02864, EC 4.99.1.4). Catalysed by uroporphyrin-III C-methyltransferase / precorrin-2 dehydrogenase / sirohydrochlorin ferrochelatase: AJAP_20585.

## Glyoxylate cycle (module M00012, complete in this genome)
Step 1: Acetyl-CoA + Oxaloacetate <=> Citrate. Reaction R00351 (citA, gltA2), as in step 1 of module M00009.
Step 2: Citrate <=> cis-Aconitate. Reaction R01325 (acnA), as in step 2 of module M00009.
Step 3: cis-Aconitate <=> Isocitrate. Reaction R01900 (acnA), as in step 2 of module M00009.
Step 4: Isocitrate <=> Glyoxylate. Isocitrate <=> Succinate + Glyoxylate (R00479, EC 4.1.3.1). Catalysed by isocitrate/methylisocitrate lyase: icl (AJAP_08025).
Step 5: Acetyl-CoA + Glyoxylate <=> (S)-Malate. (S)-Malate + CoA <=> Acetyl-CoA + H2O + Glyoxylate (R00472, EC 2.3.3.9). Catalysed by malate synthase: aceB1 (AJAP_08030), aceB2 (AJAP_09610). Alternatively: L-Malyl-CoA <=> Acetyl-CoA + Glyoxylate (R00473, EC 4.1.3.24). Catalysed by malyl-CoA/(S)-citramalyl-CoA lyase: AJAP_00370. Then: L-Malyl-CoA + H2O <=> (S)-Malate + CoA (R10612). No gene is listed for this reaction.
Step 6: (S)-Malate <=> Oxaloacetate. Reaction R00342 (mdh), as in step 10 of module M00009.

## UDP-MurNAc biosynthesis, Fru-6P => UDP-MurNAc (module M00995, complete in this genome)
Step 1: D-Fructose 6-phosphate <=> D-Glucosamine 6-phosphate. L-Glutamine + D-Fructose 6-phosphate <=> L-Glutamate + D-Glucosamine 6-phosphate (R00768, EC 2.6.1.16). Catalysed by glutamine---fructose-6-phosphate transaminase (isomerizing): glmD (AJAP_02150), glmS1 (AJAP_13145), glmS2 (AJAP_36015).
Step 2: D-Glucosamine 6-phosphate <=> alpha-D-Glucosamine 1-phosphate. alpha-D-Glucosamine 1-phosphate <=> D-Glucosamine 6-phosphate (R02060, EC 5.4.2.10). Catalysed by phosphoglucosamine mutase: glmM (AJAP_36070).
Step 3: alpha-D-Glucosamine 1-phosphate <=> N-Acetyl-alpha-D-glucosamine 1-phosphate. Acetyl-CoA + alpha-D-Glucosamine 1-phosphate <=> CoA + N-Acetyl-alpha-D-glucosamine 1-phosphate (R05332, EC 2.3.1.157). Catalysed by bifunctional UDP-N-acetylglucosamine pyrophosphorylase / glucosamine-1-phosphate N-acetyltransferase: glmU (AJAP_04015).
Step 4: N-Acetyl-alpha-D-glucosamine 1-phosphate <=> UDP-N-acetyl-alpha-D-glucosamine. UTP + N-Acetyl-alpha-D-glucosamine 1-phosphate <=> Diphosphate + UDP-N-acetyl-alpha-D-glucosamine (R00416, EC 2.7.7.23). Catalysed by bifunctional UDP-N-acetylglucosamine pyrophosphorylase / glucosamine-1-phosphate N-acetyltransferase: glmU.
Step 5: UDP-N-acetyl-alpha-D-glucosamine <=> UDP-N-acetyl-3-(1-carboxyvinyl)-D-glucosamine. Phosphoenolpyruvate + UDP-N-acetyl-alpha-D-glucosamine <=> UDP-N-acetyl-3-(1-carboxyvinyl)-D-glucosamine + Orthophosphate (R00660, EC 2.5.1.7). Catalysed by UDP-N-acetylglucosamine 1-carboxyvinyltransferase: murA (AJAP_06185).
Step 6: UDP-N-acetyl-3-(1-carboxyvinyl)-D-glucosamine <=> UDP-N-acetylmuramate. UDP-N-acetylmuramate + NAD+ <=> UDP-N-acetyl-3-(1-carboxyvinyl)-D-glucosamine + NADH + H+ (R03191, EC 1.3.1.98). Catalysed by UDP-N-acetylmuramate dehydrogenase: murB (AJAP_37360). Alternatively: UDP-N-acetylmuramate + NADP+ <=> UDP-N-acetyl-3-(1-carboxyvinyl)-D-glucosamine + NADPH + H+ (R03192, EC 1.3.1.98). Catalysed by UDP-N-acetylmuramate dehydrogenase: murB.

## Threonine biosynthesis, aspartate => homoserine => threonine (module M00018, complete in this genome)
Step 1: L-Aspartate <=> 4-Phospho-L-aspartate. Reaction R00480 (AJAP_18745, ask), as in step 1 of module M00016.
Step 2: 4-Phospho-L-aspartate <=> L-Aspartate 4-semialdehyde. Reaction R02291 (asd), as in step 2 of module M00016.
Step 3: L-Aspartate 4-semialdehyde <=> L-Homoserine. L-Homoserine + NAD+ <=> L-Aspartate 4-semialdehyde + NADH + H+ (R01773, EC 1.1.1.3). Catalysed by homoserine dehydrogenase: hom (AJAP_06025). Alternatively: L-Homoserine + NADP+ <=> L-Aspartate 4-semialdehyde + NADPH + H+ (R01775, EC 1.1.1.3). Catalysed by homoserine dehydrogenase: hom.
Step 4: L-Homoserine <=> O-Phospho-L-homoserine. ATP + L-Homoserine <=> ADP + O-Phospho-L-homoserine (R01771, EC 2.7.1.39). Catalysed by homoserine kinase: thrB (AJAP_06035).
Step 5: O-Phospho-L-homoserine <=> L-Threonine. O-Phospho-L-homoserine + H2O <=> L-Threonine + Orthophosphate (R01466, EC 4.2.3.1). Catalysed by threonine synthase: thrC (AJAP_06030), AJAP_29435.

## Lycopene biosynthesis, geranylgeranyl-PP => lycopene (module M00097, complete in this genome)
Step 1: Geranylgeranyl diphosphate <=> Prephytoene diphosphate. 2 Geranylgeranyl diphosphate <=> Diphosphate + Prephytoene diphosphate (R02065, EC 2.5.1.32). Catalysed by 15-cis-phytoene synthase: crtB (AJAP_27300).
Step 2: Prephytoene diphosphate <=> 15-cis-Phytoene. Prephytoene diphosphate <=> Diphosphate + 15-cis-Phytoene (R04218, EC 2.5.1.32). Catalysed by 15-cis-phytoene synthase: crtB.
Step 3: 15-cis-Phytoene <=> 15,9'-dicis-Phytofluene. Reaction R09653. No gene is listed for this step.
Step 4: 15,9'-dicis-Phytofluene <=> 9,15,9'-tricis-zeta-Carotene. Reaction R09654. No gene is listed for this step.
Step 5: 9,15,9'-tricis-zeta-Carotene <=> 9,9'-dicis-zeta-Carotene. Reaction R09655. No gene is listed for this step.
Step 6: 9,9'-dicis-zeta-Carotene <=> 7,9,9'-tricis-Neurosporene. Reaction R09656. No gene is listed for this step.
Step 7: 7,9,9'-tricis-Neurosporene <=> 7,9,7',9'-tetracis-Lycopene. Reaction R09658. No gene is listed for this step.
Step 8: 7,9,7',9'-tetracis-Lycopene <=> Lycopene. Reaction R07512. No gene is listed for this step.
Step 9: From the product of step 2: 15-cis-Phytoene <=> all-trans-Phytofluene. 15-cis-Phytoene + Acceptor <=> all-trans-Phytofluene + Reduced acceptor (R09692, EC 1.3.99.28, 1.3.99.29, 1.3.99.31). Catalysed by phytoene desaturase: crtI (AJAP_27295).
Step 10: all-trans-Phytofluene <=> all-trans-zeta-Carotene. all-trans-Phytofluene + Acceptor <=> all-trans-zeta-Carotene + Reduced acceptor (R04787, EC 1.3.99.28, 1.3.99.29, 1.3.99.31). Catalysed by phytoene desaturase: crtI.
Step 11: all-trans-zeta-Carotene <=> all-trans-Neurosporene. all-trans-zeta-Carotene + Reduced acceptor + Oxygen <=> all-trans-Neurosporene + 2 H2O + Acceptor (R04798, EC 1.3.99.26, 1.3.99.28, 1.3.99.31). Catalysed by phytoene desaturase: crtI.
Step 12: all-trans-Neurosporene <=> Lycopene. all-trans-Neurosporene + Reduced acceptor + Oxygen <=> Lycopene + Acceptor + 2 H2O (R04800, EC 1.3.99.26, 1.3.99.31). Catalysed by phytoene desaturase: crtI.

## Purine degradation, xanthine => urea (module M00546, complete in this genome)
Step 1: Xanthine <=> Urate. Xanthine + NAD+ + H2O <=> Urate + NADH + H+ (R02103, EC 1.17.1.4). Catalysed by xanthine dehydrogenase YagR molybdenum-binding subunit: AJAP_18815, AJAP_19535; xanthine dehydrogenase YagS FAD-binding subunit: AJAP_18810, AJAP_19530; xanthine dehydrogenase YagT iron-sulfur-binding subunit: AJAP_19525.
Step 2: Urate <=> 5-Hydroxyisourate. Urate + Oxygen + H2O <=> 5-Hydroxyisourate + Hydrogen peroxide (R02106, EC 1.7.3.3). Catalysed by urate oxidase: uox (AJAP_09695).
Step 3: 5-Hydroxyisourate <=> 5-Hydroxy-2-oxo-4-ureido-2,5-dihydro-1H-imidazole-5-carboxylate. 5-Hydroxyisourate + H2O <=> 5-Hydroxy-2-oxo-4-ureido-2,5-dihydro-1H-imidazole-5-carboxylate (R06601, EC 3.5.2.17). Catalysed by 5-hydroxyisourate hydrolase: AJAP_09700.
Step 4: 5-Hydroxy-2-oxo-4-ureido-2,5-dihydro-1H-imidazole-5-carboxylate <=> (S)-Allantoin. 5-Hydroxy-2-oxo-4-ureido-2,5-dihydro-1H-imidazole-5-carboxylate <=> (S)-Allantoin + CO2 (R06604, EC 4.1.1.97). Catalysed by 2-oxo-4-hydroxy-4-carboxy-5-ureidoimidazoline decarboxylase: AJAP_09705.
Step 5: (S)-Allantoin <=> Allantoate. (S)-Allantoin + H2O <=> Allantoate (R02425, EC 3.5.2.5). Catalysed by allantoinase: allB (AJAP_09715).
Step 6: Allantoate <=> Urea. Allantoate + H2O <=> (S)-Ureidoglycolate + Urea (R02422, EC 3.5.3.4). Catalysed by allantoicase: alc (AJAP_09720).

## Pyrimidine deoxyribonucleotide biosynthesis, UDP => dTTP (module M00938, complete in this genome)
Step 1: UDP <=> dUDP. Reaction R02018 (nrdA, nrdJ, AJAP_02570, nrdB), as in step 7 of module M00053.
Step 2: dUDP <=> dUTP. Reaction R02331 (ndk), as in step 8 of module M00053.
Step 3: dUTP <=> dUMP. dUTP + H2O <=> dUMP + Diphosphate (R02100, EC 3.6.1.23). Catalysed by dUTP diphosphatase: dut (AJAP_25885).
Step 4: dUMP <=> dTMP. 5,10-Methylenetetrahydrofolate + dUMP + NADPH + H+ <=> Tetrahydrofolate + dTMP + NADP+ (R06613, EC 2.1.1.148). Catalysed by thymidylate synthase (FAD): thyX (AJAP_27655).
Step 5: dTMP <=> dTDP. ATP + dTMP <=> ADP + dTDP (R02094, EC 2.7.4.9). Catalysed by dTMP kinase: tmk (AJAP_39435).
Step 6: dTDP <=> dTTP. ATP + dTDP <=> ADP + dTTP (R02093, EC 2.7.4.6). Catalysed by nucleoside-diphosphate kinase: ndk.

## Adenine ribonucleotide degradation, AMP => Urate (module M00958, complete in this genome)
Step 1: AMP <=> IMP. Reaction R00181. No gene is listed for this step.
Step 2: IMP <=> Inosine. IMP + H2O <=> Inosine + Orthophosphate (R01126, EC 3.1.3.5). Catalysed by 5'-nucleotidase: AJAP_41355; 5'-nucleotidase: nagD (AJAP_02540); 5'/3'-nucleotidase: surE (AJAP_16150).
Step 3: From the substrate of step 1: AMP <=> Adenosine. AMP + H2O <=> Adenosine + Orthophosphate (R00183, EC 3.1.3.5). Catalysed by 5'-nucleotidase: AJAP_41355; 5'-nucleotidase: nagD; 5'/3'-nucleotidase: surE.
Step 4: Adenosine <=> Inosine. Adenosine + H2O <=> Inosine + Ammonia (R01560, EC 3.5.4.4). Catalysed by adenosine deaminase: AJAP_11655, add1 (AJAP_35235); purine-nucleoside/S-methyl-5'-thioadenosine phosphorylase / adenosine deaminase: AJAP_11430.
Step 5: Inosine <=> Hypoxanthine. Inosine + Orthophosphate <=> Hypoxanthine + alpha-D-Ribose 1-phosphate (R01863, EC 2.4.2.1). Catalysed by purine-nucleoside phosphorylase: punA (AJAP_35045); purine-nucleoside/S-methyl-5'-thioadenosine phosphorylase / adenosine deaminase: AJAP_11430.
Step 6: Hypoxanthine <=> Xanthine. Hypoxanthine + NAD+ + H2O <=> Xanthine + NADH + H+ (R01768, EC 1.17.1.4). Catalysed by xanthine dehydrogenase YagR molybdenum-binding subunit: AJAP_18815, AJAP_19535; xanthine dehydrogenase YagS FAD-binding subunit: AJAP_18810, AJAP_19530; xanthine dehydrogenase YagT iron-sulfur-binding subunit: AJAP_19525.
Step 7: Xanthine <=> Urate. Reaction R02103 (AJAP_18815, AJAP_19535, AJAP_18810, AJAP_19530, AJAP_19525), as in step 1 of module M00546.

## Ornithine-ammonia cycle (module M00978, complete in this genome)
Step 1: Ammonia <=> L-Glutamine. ATP + L-Glutamate + Ammonia <=> ADP + Orthophosphate + L-Glutamine (R00253, EC 6.3.1.2). Catalysed by glutamine synthetase: AJAP_09095, AJAP_11325, AJAP_28620, glnA1 (AJAP_33450), glnA2 (AJAP_33505).
Step 2: L-Glutamine <=> Carbamoyl phosphate. 2 ATP + L-Glutamine + HCO3- + H2O <=> 2 ADP + Orthophosphate + L-Glutamate + Carbamoyl phosphate (R00575, EC 6.3.5.5). Catalysed by carbamoyl-phosphate synthase large subunit: carB (AJAP_25110); carbamoyl-phosphate synthase small subunit: carA (AJAP_25115).
Step 3: Carbamoyl phosphate <=> L-Citrulline. Carbamoyl phosphate + L-Ornithine <=> Orthophosphate + L-Citrulline (R01398, EC 2.1.3.3). Catalysed by ornithine carbamoyltransferase: argF (AJAP_14215), AJAP_19300, AJAP_22540.
Step 4: L-Citrulline <=> N-(L-Arginino)succinate. ATP + L-Citrulline + L-Aspartate <=> AMP + Diphosphate + N-(L-Arginino)succinate (R01954, EC 6.3.4.5). Catalysed by argininosuccinate synthase: argG (AJAP_28740).
Step 5: N-(L-Arginino)succinate <=> L-Arginine. N-(L-Arginino)succinate <=> Fumarate + L-Arginine (R01086, EC 4.3.2.1). Catalysed by argininosuccinate lyase: argH (AJAP_14230).
Step 6: L-Arginine <=> CO2 + Ammonia. L-Arginine + 2 H2O <=> L-Ornithine + CO2 + 2 Ammonia (R13308, EC 3.5.3.27). Catalysed by arginine dihydrolase: AJAP_19615, AJAP_23535, AJAP_36890.

## Ornithine biosynthesis, glutamate => ornithine (module M00028, complete in this genome)
Step 1: L-Glutamate <=> N-Acetyl-L-glutamate. Acetyl-CoA + L-Glutamate <=> CoA + N-Acetyl-L-glutamate (R00259, EC 2.3.1.1). Catalysed by amino-acid N-acetyltransferase: argA (AJAP_27545); glutamate N-acetyltransferase / amino-acid N-acetyltransferase: argJ (AJAP_14200); N-acetylglutamate synthase: AJAP_34525.
Step 2: N-Acetyl-L-glutamate <=> N-Acetyl-L-glutamate 5-phosphate. ATP + N-Acetyl-L-glutamate <=> ADP + N-Acetyl-L-glutamate 5-phosphate (R02649, EC 2.7.2.8). Catalysed by acetylglutamate kinase: argB (AJAP_14205).
Step 3: N-Acetyl-L-glutamate 5-phosphate <=> N-Acetyl-L-glutamate 5-semialdehyde. N-Acetyl-L-glutamate 5-semialdehyde + Orthophosphate + NADP+ <=> N-Acetyl-L-glutamate 5-phosphate + NADPH + H+ (R03443, EC 1.2.1.38). Catalysed by N-acetyl-gamma-glutamyl-phosphate reductase: argC (AJAP_14195).
Step 4: N-Acetyl-L-glutamate 5-semialdehyde <=> N-Acetylornithine. N-Acetylornithine + 2-Oxoglutarate <=> N-Acetyl-L-glutamate 5-semialdehyde + L-Glutamate (R02283, EC 2.6.1.11). Catalysed by acetylornithine/N-succinyldiaminopimelate aminotransferase: argD.
Step 5: N-Acetylornithine <=> L-Ornithine. N-Acetylornithine + L-Glutamate <=> L-Ornithine + N-Acetyl-L-glutamate (R02282, EC 2.3.1.35). Catalysed by glutamate N-acetyltransferase / amino-acid N-acetyltransferase: argJ.

## Guanine ribonucleotide biosynthesis, IMP => GDP,GTP (module M00050, complete in this genome)
Step 1: IMP <=> Xanthosine 5'-phosphate. IMP + NAD+ + H2O <=> Xanthosine 5'-phosphate + NADH + H+ (R01130, EC 1.1.1.205). Catalysed by IMP dehydrogenase: AJAP_35860, guaB (AJAP_35870).
Step 2: Xanthosine 5'-phosphate <=> GMP. ATP + Xanthosine 5'-phosphate + Ammonia <=> AMP + Diphosphate + GMP (R01230, EC 6.3.5.2). Catalysed by GMP synthase (glutamine-hydrolysing): guaA (AJAP_35800). Alternatively: ATP + Xanthosine 5'-phosphate + L-Glutamine + H2O <=> AMP + Diphosphate + GMP + L-Glutamate (R01231, EC 6.3.5.2). Catalysed by GMP synthase (glutamine-hydrolysing): guaA.
Step 3: GMP <=> GDP. ATP + GMP <=> ADP + GDP (R00332, EC 2.7.4.8). Catalysed by guanylate kinase: AJAP_25095.
Step 4: GDP <=> GTP. ATP + GDP <=> ADP + GTP (R00330, EC 2.7.4.6). Catalysed by nucleoside-diphosphate kinase: ndk.

## Pyrimidine ribonucleotide biosynthesis, UMP => UDP/UTP,CDP/CTP (module M00052, complete in this genome)
Step 1: UMP <=> UDP. ATP + UMP <=> ADP + UDP (R00158, EC 2.7.4.22). Catalysed by uridylate kinase: pyrH (AJAP_09930).
Step 2: UDP <=> UTP. ATP + UDP <=> ADP + UTP (R00156, EC 2.7.4.6). Catalysed by nucleoside-diphosphate kinase: ndk.
Step 3: UTP <=> CTP. ATP + UTP + Ammonia <=> ADP + Orthophosphate + CTP (R00571, EC 6.3.4.2). Catalysed by CTP synthase: pyrG (AJAP_14335). Alternatively: ATP + UTP + L-Glutamine + H2O <=> ADP + Orthophosphate + CTP + L-Glutamate (R00573, EC 6.3.4.2). Catalysed by CTP synthase: pyrG.
Step 4: CTP <=> CDP. ATP + CDP <=> ADP + CTP (R00570, EC 2.7.4.6). Catalysed by nucleoside-diphosphate kinase: ndk.

## Ectoine biosynthesis, aspartate => ectoine (module M00033, complete in this genome)
Step 1: L-Aspartate <=> 4-Phospho-L-aspartate. Reaction R00480 (AJAP_18745, ask), as in step 1 of module M00016.
Step 2: 4-Phospho-L-aspartate <=> L-Aspartate 4-semialdehyde. Reaction R02291 (asd), as in step 2 of module M00016.
Step 3: L-Aspartate 4-semialdehyde <=> L-2,4-Diaminobutanoate. L-Glutamate + L-Aspartate 4-semialdehyde <=> 2-Oxoglutarate + L-2,4-Diaminobutanoate (R06977, EC 2.6.1.76). Catalysed by diaminobutyrate-2-oxoglutarate transaminase: ectB (AJAP_02090), rhbA (AJAP_18755).
